Pathway: Citrate cycle (TCA cycle) - Xanthomonas sp. SI
KEGG pathway xai00020
Organism: Xanthomonas sp. SI (Prokaryotes > Bacteria > other Gammaproteobacteria > Xanthomonas)
Derived from the reference map by orthology, which does not show that the pathway is active here.
Class: Metabolism > Carbohydrate metabolism

The citrate cycle (TCA cycle, Krebs cycle) is an important aerobic pathway for the final steps of the oxidation of carbohydrates and fatty acids. The cycle starts with acetyl-CoA, the activated form of acetate, derived from glycolysis and pyruvate oxidation for carbohydrates and from beta oxidation of fatty acids. The two-carbon acetyl group in acetyl-CoA is transferred to the four-carbon compound of oxaloacetate to form the six-carbon compound of citrate. In a series of reactions two carbons in citrate are oxidized to CO2 and the reaction pathway supplies NADH for use in the oxidative phosphorylation and other metabolic processes. The pathway also supplies important precursor metabolites including 2-oxoglutarate. At the end of the cycle the remaining four-carbon part is transformed back to oxaloacetate. According to the genome sequence data, many organisms seem to lack genes for the full cycle, but contain genes for specific segments.

[Citrate cycle (TCA cycle, Krebs cycle) (module M00009, complete in this genome)]
Step 1: Acetyl-CoA + Oxaloacetate <=> Citrate. Citrate + CoA <=> Acetyl-CoA + H2O + Oxaloacetate (R00351, EC 2.3.3.1, 2.3.3.5). Catalysed by citrate synthase: gltA (HEP75_00925), HEP75_03122; 2-methylcitrate synthase: HEP75_03119.
Step 2: Citrate <=> Isocitrate. Citrate <=> cis-Aconitate + H2O (R01325, EC 4.2.1.3). Catalysed by aconitate hydratase 2 / 2-methylisocitrate dehydratase: acnB (HEP75_02254); aconitate hydratase A / 2-methylisocitrate dehydratase: acnA (HEP75_02251). Then: Isocitrate <=> cis-Aconitate + H2O (R01900, EC 4.2.1.3). Catalysed by aconitate hydratase 2 / 2-methylisocitrate dehydratase: acnB; aconitate hydratase A / 2-methylisocitrate dehydratase: acnA. Alternatively: Citrate <=> Isocitrate (R01324, EC 4.2.1.3). Catalysed by aconitate hydratase 2 / 2-methylisocitrate dehydratase: acnB; aconitate hydratase A / 2-methylisocitrate dehydratase: acnA.
Step 3: Isocitrate => 2-Oxoglutarate. Isocitrate + NADP+ <=> Oxalosuccinate + NADPH + H+ (R01899, EC 1.1.1.42). Catalysed by isocitrate dehydrogenase: HEP75_00553. Then: Oxalosuccinate <=> 2-Oxoglutarate + CO2 (R00268, EC 1.1.1.42). Catalysed by isocitrate dehydrogenase: HEP75_00553. Alternatively: Isocitrate + NADP+ <=> 2-Oxoglutarate + CO2 + NADPH + H+ (R00267, EC 1.1.1.42). Catalysed by isocitrate dehydrogenase: HEP75_00553. Alternatively: Isocitrate + NAD+ <=> 2-Oxoglutarate + CO2 + NADH + H+ (R00709, EC 1.1.1.41). Catalysed by isocitrate dehydrogenase (NAD+): icd (HEP75_03194).
Step 4: 2-Oxoglutarate + Enzyme N6-(lipoyl)lysine => [Dihydrolipoyllysine-residue succinyltransferase] S-succinyldihydrolipoyllysine. 2-Oxoglutarate + Thiamin diphosphate <=> 3-Carboxy-1-hydroxypropyl-ThPP + CO2 (R00621, EC 1.2.4.2). Catalysed by 2-oxoglutarate dehydrogenase E1 component: HEP75_02642. Then: 3-Carboxy-1-hydroxypropyl-ThPP + Enzyme N6-(lipoyl)lysine <=> [Dihydrolipoyllysine-residue succinyltransferase] S-succinyldihydrolipoyllysine + Thiamin diphosphate (R03316, EC 1.2.4.2). Catalysed by 2-oxoglutarate dehydrogenase E1 component: HEP75_02642. Alternatively: 2-Oxoglutarate + Enzyme N6-(lipoyl)lysine <=> [Dihydrolipoyllysine-residue succinyltransferase] S-succinyldihydrolipoyllysine + CO2 (R01700, EC 1.2.4.2). Catalysed by 2-oxoglutarate dehydrogenase E1 component: HEP75_02642.
Step 5: [Dihydrolipoyllysine-residue succinyltransferase] S-succinyldihydrolipoyllysine <=> Succinyl-CoA + Enzyme N6-(dihydrolipoyl)lysine. Succinyl-CoA + Enzyme N6-(dihydrolipoyl)lysine <=> CoA + [Dihydrolipoyllysine-residue succinyltransferase] S-succinyldihydrolipoyllysine (R02570, EC 2.3.1.61). Catalysed by 2-oxoglutarate dehydrogenase E2 component (dihydrolipoamide succinyltransferase): HEP75_02643.
Step 6: Enzyme N6-(dihydrolipoyl)lysine <=> Enzyme N6-(lipoyl)lysine. Enzyme N6-(dihydrolipoyl)lysine + NAD+ <=> Enzyme N6-(lipoyl)lysine + NADH + H+ (R07618, EC 1.8.1.4). Catalysed by dihydrolipoyl dehydrogenase: HEP75_02644, lpdA (HEP75_03682).
- Alternative to steps 4-5: 2-Oxoglutarate <=> Succinyl-CoA. 2 Reduced ferredoxin + Succinyl-CoA + CO2 + 2 H+ <=> 2 Oxidized ferredoxin + 2-Oxoglutarate + CoA (R01197, EC 1.2.7.3). Catalysed by 2-oxoglutarate ferredoxin oxidoreductase subunit delta: HEP75_00227.
Step 7: Succinyl-CoA <=> Succinate. ATP + Succinate + CoA <=> ADP + Orthophosphate + Succinyl-CoA (R00405, EC 6.2.1.5). Catalysed by succinyl-CoA synthetase alpha subunit: sucD (HEP75_01069); succinyl-CoA synthetase beta subunit: HEP75_01068. Alternatively: Succinyl-CoA + Acetate <=> Acetyl-CoA + Succinate (R10343, EC 2.8.3.18). Catalysed by succinyl-CoA:acetate CoA-transferase: HEP75_03815.
Step 8: Succinate <=> Fumarate. Quinone + Succinate <=> Hydroquinone + Fumarate (R02164, EC 1.3.5.1). Catalysed by succinate dehydrogenase flavoprotein subunit: sdhA (HEP75_01999); succinate dehydrogenase iron-sulfur subunit: sdhB (HEP75_02000); succinate dehydrogenase cytochrome b subunit: sdhC (HEP75_01997); succinate dehydrogenase membrane anchor subunit: sdhD (HEP75_01998).
Step 9: Fumarate <=> (S)-Malate. (S)-Malate <=> Fumarate + H2O (R01082, EC 4.2.1.2). Catalysed by fumarate hydratase, class I: fumB (HEP75_01810); fumarate hydratase, class II: aspA (HEP75_02635).
Step 10: (S)-Malate <=> Oxaloacetate. (S)-Malate + NAD+ <=> Oxaloacetate + NADH + H+ (R00342, EC 1.1.1.37). Catalysed by malate dehydrogenase: mdh (HEP75_03244).

[Pyruvate oxidation, pyruvate => acetyl-CoA (module M00307, complete in this genome)]
Step 1: Pyruvate + Thiamin diphosphate => 2-(alpha-Hydroxyethyl)thiamine diphosphate. Pyruvate + Thiamin diphosphate <=> 2-(alpha-Hydroxyethyl)thiamine diphosphate + CO2 (R00014, EC 1.2.4.1). Catalysed by pyruvate dehydrogenase E1 component: HEP75_03799.
Step 2: 2-(alpha-Hydroxyethyl)thiamine diphosphate + Enzyme N6-(lipoyl)lysine <=> [Dihydrolipoyllysine-residue acetyltransferase] S-acetyldihydrolipoyllysine + Thiamin diphosphate (R03270, EC 1.2.4.1). Catalysed by pyruvate dehydrogenase E1 component: HEP75_03799.
Step 3: [Dihydrolipoyllysine-residue acetyltransferase] S-acetyldihydrolipoyllysine <=> Acetyl-CoA + Enzyme N6-(dihydrolipoyl)lysine. Acetyl-CoA + Enzyme N6-(dihydrolipoyl)lysine <=> CoA + [Dihydrolipoyllysine-residue acetyltransferase] S-acetyldihydrolipoyllysine (R02569, EC 2.3.1.12). Catalysed by pyruvate dehydrogenase E2 component (dihydrolipoyllysine-residue acetyltransferase): HEP75_03683.
- Alternative to steps 1-3: Pyruvate => Acetyl-CoA. Pyruvate + CoA + NAD+ <=> Acetyl-CoA + CO2 + NADH + H+ (R00209, EC 1.2.1.104). Catalysed by pyruvate dehydrogenase E1 component: HEP75_03799; dihydrolipoyl dehydrogenase: HEP75_02644, lpdA; pyruvate dehydrogenase E2 component (dihydrolipoyllysine-residue acetyltransferase): HEP75_03683.
Step 4: Enzyme N6-(dihydrolipoyl)lysine <=> Enzyme N6-(lipoyl)lysine. Reaction R07618 (HEP75_02644, lpdA), as in step 6 of module M00009.

[Compounds on the reference map, across all species]
Pyruvate; Acetyl-CoA; 2-Oxoglutarate; Oxaloacetate; Succinate; Thiamin diphosphate; Phosphoenolpyruvate; Succinyl-CoA; Fumarate; (S)-Malate; Citrate; Isocitrate; cis-Aconitate; 2-(alpha-Hydroxyethyl)thiamine diphosphate; Oxalosuccinate; 3-Carboxy-1-hydroxypropyl-ThPP; Enzyme N6-(lipoyl)lysine; Enzyme N6-(dihydrolipoyl)lysine; [Dihydrolipoyllysine-residue succinyltransferase] S-succinyldihydrolipoyllysine; [Dihydrolipoyllysine-residue acetyltransferase] S-acetyldihydrolipoyllysine

[Modules complete in this genome]
- Citrate cycle, first carbon oxidation, oxaloacetate => 2-oxoglutarate (M00010)
- Citrate cycle, second carbon oxidation, 2-oxoglutarate => oxaloacetate (M00011)
- Citrate cycle (TCA cycle, Krebs cycle) (M00009)
- Pyruvate oxidation, pyruvate => acetyl-CoA (M00307)
- Methylcitrate cycle (M00982)

[Related pathways]
- Glycolysis / Gluconeogenesis; Ascorbate and aldarate metabolism; Fatty acid biosynthesis; Fatty acid degradation; Oxidative phosphorylation; Arginine biosynthesis; Alanine, aspartate and glutamate metabolism; Valine, leucine and isoleucine degradation; Tyrosine metabolism; D-Amino acid metabolism; Glyoxylate and dicarboxylate metabolism
